One subsystem of universe_gramneg (cdanielmachado/carveme), a genome-scale metabolic model of an organism or community that the file does not name: 3 reactions.
The model file names no subsystems; reactions are grouped by the subsystem or pathway that their identifiers have in BiGG, VMH, KEGG or MetaCyc, so a group may be only a fragment of its pathway.

reaction | equation | compartment | EC | gene rule | PMID
4 hydroxyproline epimerase | Trans 4 Hydroxy L proline <=> Cis 4 Hydroxy D proline | cytosol | - | - | -
Cis 4 hydroxy D proline oxidase | Cis 4 Hydroxy D proline + 2 Ferricytochrome c C42H52FeN8O6S2 => 1 pyrroline 4 hydroxy 2 carboxylate + 2 Ferrocytochrome c C42H53FeN8O6S2 + H+ | cytosol | - | - | -
1 Pyrroline 4 hydroxy 2 carboxylate aminohydrolase  decyclizing | 1 pyrroline 4 hydroxy 2 carboxylate + H2O + H+ => 2 5 Dioxopentanoate + Ammonium | cytosol | - | - | -

Subsystem: Alternate Carbon and Nitrogen source, Hydroxy proline metabolism